Triacylglycerol Degradation TG(18:2(9Z,12Z)/22:1(13Z)/22:0) (SMP0013186, PW014050)

Organism: Arabidopsis thaliana
Category: Metabolite Pathway / Metabolic

Description
In higher plants, the primary seed storage reserve is triacylglycerol rather than carbohydrates. Thus, triacylglycerol degradation is an important pathway from which plants obtain energy for growth. First, triacylglycerol lipase, an enzyme localized to the oil body (storage vacuole) membrane, catalyzes the conversion of a triglyceride into a 1,2-diglyceride. Second, the predicted enzyme diglyceride lipase (coloured orange in the image) is theorized to catalyze the conversion of a 1,2-diglyceride iinto a 2-acylglycerol. Third, a 2-acylglycerol is spontaneously converted into a 1-monoglyceride. Fourth, acylhydrolase catalyzes the conversion of a 1-monoglyceride into glycerol. Fifth, glycerol kinase catalyzes the conversion of glycerol into glycerol 3-phosphate. Sixth, glycerol-3-phosphate dehydrogenase (coloured dark green in the image), localized to the mitochondrial inner membrane, catalyzes the conversion of glycerol 3-phosphate into glycerone phosphate.

Reactions
1. TG(18:2(9Z,12Z)/22:1(13Z)/22:0) + Water => DG(18:2(9Z,12Z)/22:1(13Z)/0:0) + Hydrogen Ion + Behenic acid; catalysed by triacylglycerol lipase (SDP1); EC 3.1.1.3
2. Water + DG(18:2(9Z,12Z)/22:1(13Z)/0:0) => Linoleic acid + MG(0:0/22:1(13Z)/0:0) + Hydrogen Ion; catalysed by diglyceride lipase (?); EC 3.1.1.34/3.1.1.79
3. MG(0:0/22:1(13Z)/0:0) => MG(22:1(13Z)/0:0/0:0); spontaneous
4. Water + MG(22:1(13Z)/0:0/0:0) => Glycerol + Hydrogen Ion + Erucic acid; catalysed by acylhydrolase (DSEL); EC 3.1.1.23
5. Glycerol + Adenosine triphosphate <=> Adenosine diphosphate + Hydrogen Ion + Glycerol 3-phosphate; catalysed by glycerol kinase (NHO1); EC 2.7.1.30
6. Transport: Glycerol 3-phosphate [Cytosol] => Glycerol 3-phosphate [Mitochondrial Inner Membrane]; transporter: glycerol 3-phosphate transporter (?)
7. Glycerol 3-phosphate + an electron-transfer quinone => Glycerone phosphate + electron-transfer quinol; catalysed by glycerol-3-phosphate dehydrogenase (SDP6); EC 1.1.5.3

Linked pathways
diacylglycerol and triacylglycerol biosynthesis via TG(18:2(9Z,12Z)/22:1(13Z)/22:0)

Proteins
glycerol kinase (NHO1, Q9M8L4); acylhydrolase (DSEL, O49523); glycerol 3-phosphate transporter (?, Z0Z000); glycerol-3-phosphate dehydrogenase (SDP6, Q9SS48); diglyceride lipase (?, Z0Z000); triacylglycerol lipase (SDP1, Q9LZA6)

Metabolites
Adenosine diphosphate; Adenosine triphosphate; Behenic acid; DG(18:2(9Z,12Z)/22:1(13Z)/0:0); Erucic acid; Glycerol; Glycerol 3-phosphate; Glycerone phosphate; Hydrogen Ion; Linoleic acid; MG(0:0/22:1(13Z)/0:0); MG(22:1(13Z)/0:0/0:0); TG(18:2(9Z,12Z)/22:1(13Z)/22:0); Water; an electron-transfer quinone; electron-transfer quinol

References
PMID 22303259, PMID 21477884, PMID 14756771, PMID 12586344, PMID 11130712, PMID 27862469, PMID 11130713